Fatty acid biosynthesis - Niallia sp. Kr1
KEGG pathway niak00061
Organism: Niallia sp. Kr1 (Prokaryotes > Bacteria > Bacilli > Niallia)
Projected from a reference pathway through KEGG orthologs, so not all of it need apply to this organism.
Only part of this genome's gene assignments is listed here.
Class: Metabolism > Lipid metabolism

[Reactions]
  Acetyl-[acyl-carrier protein] + Malonyl-[acyl-carrier protein] => Acetoacetyl-[acp]. Acetyl-[acyl-carrier protein] + Malonyl-[acyl-carrier protein] <=> Acetoacetyl-[acp] + CO2 + Acyl-carrier protein (R04355, EC 2.3.1.179). Catalysed by 3-oxoacyl-[acyl-carrier-protein] synthase II: fabF (Q5760_06400).
  But-2-enoyl-[acyl-carrier protein] <=> Butyryl-[acp]. Butyryl-[acp] + NAD+ <=> But-2-enoyl-[acyl-carrier protein] + NADH + H+ (R04429, EC 1.3.1.9). Catalysed by enoyl-[acyl-carrier protein] reductase I: fabI (Q5760_06525).
  But-2-enoyl-[acyl-carrier protein] <=> Butyryl-[acp]. Butyryl-[acp] + NADP+ <=> But-2-enoyl-[acyl-carrier protein] + NADPH + H+ (R04430, EC 1.3.1.10). Catalysed by enoyl-[acyl-carrier protein] reductase I: fabI.
  Butyryl-[acp] + Malonyl-[acyl-carrier protein] => 3-Oxohexanoyl-[acp]. Butyryl-[acp] + Malonyl-[acyl-carrier protein] <=> 3-Oxohexanoyl-[acp] + CO2 + Acyl-carrier protein (R04952, EC 2.3.1.179). Catalysed by 3-oxoacyl-[acyl-carrier-protein] synthase II: fabF.
  trans-Hex-2-enoyl-[acp] <=> Hexanoyl-[acp]. Hexanoyl-[acp] + NAD+ <=> trans-Hex-2-enoyl-[acp] + NADH + H+ (R04955, EC 1.3.1.9). Catalysed by enoyl-[acyl-carrier protein] reductase I: fabI.
  trans-Hex-2-enoyl-[acp] <=> Hexanoyl-[acp]. Hexanoyl-[acp] + NADP+ <=> trans-Hex-2-enoyl-[acp] + NADPH + H+ (R04956, EC 1.3.1.10). Catalysed by enoyl-[acyl-carrier protein] reductase I: fabI.
  Hexanoyl-[acp] + Malonyl-[acyl-carrier protein] => 3-Oxooctanoyl-[acp]. Hexanoyl-[acp] + Malonyl-[acyl-carrier protein] <=> 3-Oxooctanoyl-[acp] + CO2 + Acyl-carrier protein (R04957, EC 2.3.1.179). Catalysed by 3-oxoacyl-[acyl-carrier-protein] synthase II: fabF.
  trans-Oct-2-enoyl-[acp] <=> Octanoyl-[acp]. Octanoyl-[acp] + NAD+ <=> trans-Oct-2-enoyl-[acp] + NADH + H+ (R04958, EC 1.3.1.9). Catalysed by enoyl-[acyl-carrier protein] reductase I: fabI.
  trans-Oct-2-enoyl-[acp] <=> Octanoyl-[acp]. Octanoyl-[acp] + NADP+ <=> trans-Oct-2-enoyl-[acp] + NADPH + H+ (R04959, EC 1.3.1.10). Catalysed by enoyl-[acyl-carrier protein] reductase I: fabI.
  Octanoyl-[acp] + Malonyl-[acyl-carrier protein] => 3-Oxodecanoyl-[acp]. Octanoyl-[acp] + Malonyl-[acyl-carrier protein] <=> 3-Oxodecanoyl-[acp] + CO2 + Acyl-carrier protein (R04960, EC 2.3.1.179). Catalysed by 3-oxoacyl-[acyl-carrier-protein] synthase II: fabF.
  trans-Dec-2-enoyl-[acp] <=> Decanoyl-[acp]. Decanoyl-[acp] + NAD+ <=> trans-Dec-2-enoyl-[acp] + NADH + H+ (R04961, EC 1.3.1.9). Catalysed by enoyl-[acyl-carrier protein] reductase I: fabI.
  trans-Dec-2-enoyl-[acp] <=> Decanoyl-[acp]. Decanoyl-[acp] + NADP+ <=> trans-Dec-2-enoyl-[acp] + NADPH + H+ (R04962, EC 1.3.1.10). Catalysed by enoyl-[acyl-carrier protein] reductase I: fabI.
  Decanoyl-[acp] + Malonyl-[acyl-carrier protein] => 3-Oxododecanoyl-[acp]. Decanoyl-[acp] + Malonyl-[acyl-carrier protein] <=> 3-Oxododecanoyl-[acp] + CO2 + Acyl-carrier protein (R04963, EC 2.3.1.179). Catalysed by 3-oxoacyl-[acyl-carrier-protein] synthase II: fabF.
  trans-Dodec-2-enoyl-[acp] <=> Dodecanoyl-[acyl-carrier protein]. Dodecanoyl-[acyl-carrier protein] + NAD+ <=> trans-Dodec-2-enoyl-[acp] + NADH + H+ (R04724, EC 1.3.1.9). Catalysed by enoyl-[acyl-carrier protein] reductase I: fabI.
  trans-Dodec-2-enoyl-[acp] <=> Dodecanoyl-[acyl-carrier protein]. Dodecanoyl-[acyl-carrier protein] + NADP+ <=> trans-Dodec-2-enoyl-[acp] + NADPH + H+ (R04725, EC 1.3.1.10). Catalysed by enoyl-[acyl-carrier protein] reductase I: fabI.
  Dodecanoyl-[acyl-carrier protein] + Malonyl-[acyl-carrier protein] => 3-Oxotetradecanoyl-[acp]. Dodecanoyl-[acyl-carrier protein] + Malonyl-[acyl-carrier protein] <=> 3-Oxotetradecanoyl-[acp] + CO2 + Acyl-carrier protein (R04726, EC 2.3.1.179). Catalysed by 3-oxoacyl-[acyl-carrier-protein] synthase II: fabF.
  trans-Tetradec-2-enoyl-[acp] <=> Tetradecanoyl-[acp]. Tetradecanoyl-[acp] + NAD+ <=> trans-Tetradec-2-enoyl-[acp] + NADH + H+ (R04966, EC 1.3.1.9). Catalysed by enoyl-[acyl-carrier protein] reductase I: fabI.
  trans-Tetradec-2-enoyl-[acp] <=> Tetradecanoyl-[acp]. Tetradecanoyl-[acp] + NADP+ <=> trans-Tetradec-2-enoyl-[acp] + NADPH + H+ (R04967, EC 1.3.1.10). Catalysed by enoyl-[acyl-carrier protein] reductase I: fabI.
  Tetradecanoyl-[acp] + Malonyl-[acyl-carrier protein] => 3-Oxohexadecanoyl-[acp]. Tetradecanoyl-[acp] + Malonyl-[acyl-carrier protein] <=> 3-Oxohexadecanoyl-[acp] + CO2 + Acyl-carrier protein (R04968, EC 2.3.1.179). Catalysed by 3-oxoacyl-[acyl-carrier-protein] synthase II: fabF.
  trans-Hexadec-2-enoyl-[acp] <=> Hexadecanoyl-[acp]. Hexadecanoyl-[acp] + NAD+ <=> trans-Hexadec-2-enoyl-[acp] + NADH + H+ (R04969, EC 1.3.1.9). Catalysed by enoyl-[acyl-carrier protein] reductase I: fabI.
  trans-Hexadec-2-enoyl-[acp] <=> Hexadecanoyl-[acp]. Hexadecanoyl-[acp] + NADP+ <=> trans-Hexadec-2-enoyl-[acp] + NADPH + H+ (R04970, EC 1.3.1.10). Catalysed by enoyl-[acyl-carrier protein] reductase I: fabI.
  Acetyl-CoA <=> Malonyl-CoA. ATP + Acetyl-CoA + HCO3- <=> ADP + Orthophosphate + Malonyl-CoA (R00742, EC 6.4.1.2). Catalysed by acetyl-CoA carboxylase, biotin carboxylase subunit: accC (Q5760_18345).
  Acyl-[acyl-carrier protein] + Malonyl-[acyl-carrier protein] => 3-Oxoacyl-[acyl-carrier protein]. Acyl-[acyl-carrier protein] + Malonyl-[acyl-carrier protein] <=> 3-Oxoacyl-[acyl-carrier protein] + CO2 + Acyl-carrier protein (R02768, EC 2.3.1.179). Catalysed by 3-oxoacyl-[acyl-carrier-protein] synthase II: fabF.
  trans-2,3-Dehydroacyl-[acyl-carrier protein] <=> Acyl-[acyl-carrier protein]. Acyl-[acyl-carrier protein] + NAD+ <=> trans-2,3-Dehydroacyl-[acyl-carrier protein] + NADH + H+ (R01403, EC 1.3.1.9). Catalysed by enoyl-[acyl-carrier protein] reductase I: fabI.
  trans-2,3-Dehydroacyl-[acyl-carrier protein] <=> Acyl-[acyl-carrier protein]. Acyl-[acyl-carrier protein] + NADP+ <=> trans-2,3-Dehydroacyl-[acyl-carrier protein] + NADPH + H+ (R01404, EC 1.3.1.10). Catalysed by enoyl-[acyl-carrier protein] reductase I: fabI.
  Hexadecanoyl-[acp] + Malonyl-[acyl-carrier protein] => 3-Oxostearoyl-[acp]. Hexadecanoyl-[acp] + Malonyl-[acyl-carrier protein] <=> 3-Oxostearoyl-[acp] + Acyl-carrier protein + CO2 (R07762, EC 2.3.1.179). Catalysed by 3-oxoacyl-[acyl-carrier-protein] synthase II: fabF.
  (2E)-Octadecenoyl-[acp] <=> Octadecanoyl-[acyl-carrier protein]. (2E)-Octadecenoyl-[acp] + NADH + H+ <=> Octadecanoyl-[acyl-carrier protein] + NAD+ (R07765, EC 1.3.1.9). Catalysed by enoyl-[acyl-carrier protein] reductase I: fabI.
